Automatically generated model for Zebrafish-Skin-dko - Zebrafish-Skin-dko (SimonLammmm/ad-pd-retinoid): Methionine Metabolism
Organism: an organism or community that the file does not name
5 reactions.
The model file names no subsystems; reactions are grouped by the subsystem or pathway that their identifiers have in BiGG, VMH, KEGG or MetaCyc, so a group may be only a fragment of its pathway.

reaction | equation | compartment | EC | gene rule | PMID
5-Methyltetrahydrofolate:L-homocysteine S-methyltransferase [cytosol] | L-Homocysteine + 5-Methyltetrahydrofolate → L-Methionine + 5,6,7,8-Tetrahydrofolate | cytoplasm | 2.1.1.13 | - | -
ATP:L-methionine S-adenosyltransferase [cytosol] | H2O + ATP + L-Methionine → Phosphate + Diphosphate + S-Adenosyl-L-methionine | cytoplasm | 2.5.1.6 | - | -
S-Adenosyl-L-methionine:L-homocysteine S-methyltransferase [cytosol] | S-Adenosyl-L-methionine + L-Homocysteine → S-Adenosyl-L-homocysteine + L-Methionine | cytoplasm | 2.1.1.10 | - | -
L-serine hydro-lyase (adding homocysteine; L-cystathionine-forming) [cytosol] | L-Serine + L-Homocysteine → H2O + L-Cystathionine | cytoplasm | 4.2.1.22 | - | -
L-cystathionine cysteine-lyase (deaminating; 2-oxobutanoate-forming) [cytosol] | H2O + L-Cystathionine → Ammonia + L-Cysteine + 2-Oxobutanoate | cytoplasm | 4.4.1.1 | - | -